C_beijerinckii_791 (DriesClose/Validation-PaRMMoSaHN): oxalate degradation III
Organism: an organism or community that the file does not name
3 reactions and 5 genes.

- Glyoxalate + NADP + CoA ⇌ NADPH + Oxalyl-CoA in the cytosol. Glyoxylate:NADP+ oxidoreductase (CoA-oxalylating) (EC 1.2.1.17), encoded by HFBJIN_04055 or HFBJIN_11770 or HFBJIN_13430 or HFBJIN_25270.
- H+ + Oxalyl-CoA → CO2 + Formyl-CoA in the cytosol. oxalyl-CoA carboxy-lyase (formyl-CoA-forming) (EC 4.1.1.8), encoded by HFBJIN_01280.
- H2O + Formyl-CoA → 2 H+ + CoA + Formate in the cytosol. Formyl-CoA hydrolase (EC 3.1.2.10), no gene assigned.